SRR9205543.asm1 (Gibbons-Lab/2021_microbiome_course_data): Transport
Organism: an organism or community that the file does not name
134 reactions and 91 genes.
The model file names no subsystems; reactions are grouped by the subsystem or pathway that their identifiers have in BiGG, VMH, KEGG or MetaCyc, so a group may be only a fragment of its pathway.

1. 3  AMP transport inout via proton symport (3AMPt6)
   3 AMP [extracellular space] + H+ [extracellular space] => 3 AMP [cytosol] + H+ [cytosol]

2. 3  CMP transport in via proton symport (3CMPt6)
   3 CMP [extracellular space] + H+ [extracellular space] => 3 CMP [cytosol] + H+ [cytosol]

3. 3GMP transport via diffusion (extracellular to cytoplasm) (3GMPtex_1)
   Guanosine 3 phosphate [extracellular space] <=> Guanosine 3 phosphate [cytosol]

4. 3 methylbutanoic acid transport H symport (3MBAt6)
   3 methylbutanoic acid [cytosol] + H+ [cytosol] <=> 3 methylbutanoic acid [extracellular space] + H+ [extracellular space]

5. 3  UMP transport in via proton symport (3UMPt6)
   3 UMP [extracellular space] + H+ [extracellular space] => 3 UMP [cytosol] + H+ [cytosol]

6. MNXR68734 (4HBAt)
   4-Hydroxy-benzyl alcohol [extracellular space] <=> 4-Hydroxy-benzyl alcohol [cytosol]

7. Trans-4-Hydroxy-L-proline transport (transport mechanism unknown - evidence from biolog data) (4HPRO_LT_Et)
   Trans 4 Hydroxy L proline [extracellular space] <=> Trans 4 Hydroxy L proline [cytosol]

8. 5 Methylthio D ribose transport inout via proton symport (5MTRt2)
   5-Methylthio-D-ribose [extracellular space] + H+ [extracellular space] => 5-Methylthio-D-ribose [cytosol] + H+ [cytosol]

9. L arabinitol transport via passive diffusion (ABTt_1)
   L Arabinitol [extracellular space] <=> L Arabinitol [cytosol]

10. L-alanine transport via ABC system (ALAabc)
   L-Alanine [extracellular space] + ATP [cytosol] + H2O [cytosol] => ADP [cytosol] + L-Alanine [cytosol] + H+ [cytosol] + Phosphate [cytosol]
   Genes: k141_15_187 or k141_29_217 or k141_63_29 or k141_63_31

11. L-arabinose transport via proton symport (ARBt2r)
   L-Arabinose [extracellular space] + H+ [extracellular space] => L-Arabinose [cytosol] + H+ [cytosol]
   Genes: k141_53_42 or k141_82_4

12. L asparagine reversible transport via proton symport (ASNt2r)
   L-Asparagine [extracellular space] + H+ [extracellular space] => L-Asparagine [cytosol] + H+ [cytosol]
   Genes: k141_65_80

13. L-aspartate transport via ABC system (ASPabc), EC 3.6.3.21
   L-Aspartate [extracellular space] + ATP [cytosol] + H2O [cytosol] => ADP [cytosol] + L-Aspartate [cytosol] + H+ [cytosol] + Phosphate [cytosol]
   Genes: k141_15_187 or k141_29_217 or k141_63_31

14. L aspartate reversible transport via proton symport (ASPt2r)
   L-Aspartate [extracellular space] + H+ [extracellular space] => L-Aspartate [cytosol] + H+ [cytosol]
   Genes: k141_65_80

15. R R  butanediol transport (BTDt_RR)
   R R 2 3 Butanediol [cytosol] <=> R R 2 3 Butanediol [extracellular space]

16. Biotin ABC transporter (BTNt)
   ATP [cytosol] + Biotin [extracellular space] + H2O [cytosol] => ADP [cytosol] + Biotin [cytosol] + H+ [cytosol] + Phosphate [cytosol]
   Genes: k141_38_20

17. Calcium efflux  via ABC system (CA2abc1), EC 3.6.3.8
   ATP [cytosol] + Calcium [cytosol] + H2O [cytosol] => ADP [cytosol] + Calcium [extracellular space] + H+ [cytosol] + Phosphate [cytosol]
   Genes: k141_46_18

18. Cytochrome c peroxidase (CCPpp)
   2 Ferrocytochrome c C42H53FeN8O6S2 [cytosol] + Hydrogen peroxide [periplasm] => 2 Ferricytochrome c C42H52FeN8O6S2 [cytosol] + 2 H2O [periplasm]
   Genes: k141_15_134

19. Cadmium transport out via ABC system (CD2abc1), EC 3.6.3.3, 3.6.3.46
   ATP [cytosol] + Cadmium [cytosol] + H2O [cytosol] => ADP [cytosol] + Cadmium [extracellular space] + H+ [cytosol] + Phosphate [cytosol]
   Genes: k141_23_67 or k141_41_46

20. Choline transport via ABC system (CHLabc)
   ATP [cytosol] + Choline [extracellular space] + H2O [cytosol] => ADP [cytosol] + Choline [cytosol] + H+ [cytosol] + Phosphate [cytosol]
   Genes: k141_71_9 or (k141_39_39 and k141_71_9)

21. Choline sulfate transport in via ABC system (CHOLSabc_1)
   ATP [cytosol] + Choline sulfate [extracellular space] + H2O [cytosol] => ADP [cytosol] + Choline sulfate [cytosol] + H+ [cytosol] + Phosphate [cytosol]
   Genes: k141_71_9

22. Cresol transport via diffusion (CRESOLtex)
   4-Cresol [cytosol] => 4-Cresol [extracellular space]

23. L-cysteine transport via ABC system (CYSabc), EC 3.6.3.21
   ATP [cytosol] + L-Cysteine [extracellular space] + H2O [cytosol] => ADP [cytosol] + L-Cysteine [cytosol] + H+ [cytosol] + Phosphate [cytosol]
   Genes: k141_15_187 or k141_29_217 or k141_63_31

24. Major Facilitator(MFS) TCDB:2.A.1.14.6 (Clt)
   Chloride [extracellular space] <=> Chloride [cytosol]
   Genes: k141_59_29

25. D-alanine transport via proton symport (DALAt2r)
   D-Alanine [extracellular space] + H+ [extracellular space] => D-Alanine [cytosol] + H+ [cytosol]
   Genes: k141_74_96

26. 5-Deoxy-D-ribose transport by diffusion (DRIBtex_1)
   5'-deoxyribose [cytosol] => 5'-deoxyribose [extracellular space]

27. D-serine transport via proton symport (DSERt2)
   H+ [extracellular space] + D-Serine [extracellular space] => H+ [cytosol] + D-Serine [cytosol]
   Genes: k141_74_96

28. 1-deoxy-d-xyluose transport (DXYLUDtex)
   1-deoxy-D-xylulose [extracellular space] <=> 1-deoxy-D-xylulose [periplasm]

29. Iron (II) transport via ABC system (FE2abc)
   ATP [cytosol] + Fe2+ [extracellular space] + H2O [cytosol] => ADP [cytosol] + Fe2+ [cytosol] + H+ [cytosol] + Phosphate [cytosol]
   Genes: k141_15_65 or k141_23_131 or (k141_15_65 and k141_23_25)

30. Iron (III) transport via ABC system (FE3abc), EC 3.6.3.30
   ATP [cytosol] + Iron (Fe3+) [extracellular space] + H2O [cytosol] => ADP [cytosol] + Iron (Fe3+) [cytosol] + H+ [cytosol] + Phosphate [cytosol]
   Genes: k141_15_65 or k141_23_25 or k141_6_182 or k141_71_115 or k141_79_30 or k141_87_10 or k141_89_59 or (k141_15_65 and k141_23_25) or (k141_23_25 and k141_79_30) or (k141_23_25 and k141_87_10)

31. Iron  III  dicitrate transport via ABC system (FEDCabc)
   ATP [cytosol] + 2 Citrate [extracellular space] + Iron (Fe3+) [extracellular space] + H2O [cytosol] => ADP [cytosol] + 2 Citrate [cytosol] + Iron (Fe3+) [cytosol] + H+ [cytosol] + Phosphate [cytosol]
   Genes: k141_11_105 or k141_11_53 or k141_15_64 or k141_23_25 or (k141_11_105 and k141_15_64) or (k141_23_25 and k141_79_30)

32. D-fructose transport in via proton symport (periplasm) (FRUt3)
   D-Fructose [periplasm] + H+ [periplasm] => D-Fructose [cytosol] + H+ [cytosol]
   Genes: k141_15_129

33. Galactomannan transport via ABC system (GALMAN4abc)
   ATP [cytosol] + Galactomannan(n=4 repeat units mannose, alpha-1,4 man) [extracellular space] + H2O [cytosol] => ADP [cytosol] + Galactomannan(n=4 repeat units mannose, alpha-1,4 man) [cytosol] + H+ [cytosol] + Phosphate [cytosol]
   Genes: k141_63_31

34. Galactomannan transport via ABC system (GALMAN6abc)
   ATP [cytosol] + Galactomannan(n=6 repeat units mannose, alpha-1,4 man) [extracellular space] + H2O [cytosol] => ADP [cytosol] + Galactomannan(n=6 repeat units mannose, alpha-1,4 man) [cytosol] + H+ [cytosol] + Phosphate [cytosol]
   Genes: k141_63_31

35. D-galacturonate transport via proton symport, reversible (GALURt2r)
   D-Galacturonate [extracellular space] + H+ [extracellular space] => D-Galacturonate [cytosol] + H+ [cytosol]
   Genes: k141_53_9

36. D galactose transport in via proton symport (GALt2)
   D-Galactose [extracellular space] + H+ [extracellular space] => D-Galactose [cytosol] + H+ [cytosol]
   Genes: k141_26_5 or k141_37_7 or k141_82_4

37. Glucomannan transport via ABC system (GLCMAN4abc)
   ATP [cytosol] + Glucomannan (n=4 repeat units, glc beta-1,4 man) [extracellular space] + H2O [cytosol] => ADP [cytosol] + Glucomannan (n=4 repeat units, glc beta-1,4 man) [cytosol] + H+ [cytosol] + Phosphate [cytosol]
   Genes: k141_63_31

38. Glucomannan transport via ABC system (GLCMAN6abc)
   ATP [cytosol] + Glucomannan (n=6 repeat units, glc beta-1,4 man) [extracellular space] + H2O [cytosol] => ADP [cytosol] + Glucomannan (n=6 repeat units, glc beta-1,4 man) [cytosol] + H+ [cytosol] + Phosphate [cytosol]
   Genes: k141_63_31

39. D-glucuronate transport via proton symport, reversible (GLCURt2r)
   D-Glucuronate [extracellular space] + H+ [extracellular space] => D-Glucuronate [cytosol] + H+ [cytosol]
   Genes: k141_53_9

40. L-glutamine transport via ABC system (GLNabc), EC 3.6.3.21
   ATP [cytosol] + L-Glutamine [extracellular space] + H2O [cytosol] => ADP [cytosol] + L-Glutamine [cytosol] + H+ [cytosol] + Phosphate [cytosol]
   Genes: k141_15_187 or k141_23_222 or k141_23_309 or k141_29_217 or k141_39_39 or k141_63_31

41. Glucan transport via ATP transporter (GLUCAN2abc)
   ATP [cytosol] + Beta-1,3/1,4-glucan (Barley, n=6, Glc beta1->3,4 Glc) [extracellular space] + H2O [cytosol] => ADP [cytosol] + Beta-1,3/1,4-glucan (Barley, n=6, Glc beta1->3,4 Glc) [cytosol] + H+ [cytosol] + Phosphate [cytosol]

42. Glucan transport via ATP transporter (GLUCANabc)
   ATP [cytosol] + Beta-1,3/1,4-glucan (Barley, n=4, Glc beta1->3,4 Glc) [extracellular space] + H2O [cytosol] => ADP [cytosol] + Beta-1,3/1,4-glucan (Barley, n=4, Glc beta1->3,4 Glc) [cytosol] + H+ [cytosol] + Phosphate [cytosol]

43. L-glutamate transport via ABC system (GLUabc), EC 3.6.3.21
   ATP [cytosol] + L-Glutamate [extracellular space] + H2O [cytosol] => ADP [cytosol] + L-Glutamate [cytosol] + H+ [cytosol] + Phosphate [cytosol]
   Genes: k141_15_187 or k141_29_217 or k141_63_31 or k141_88_258

44. Glycine betaine transport via ABC system (GLYBabc)
   ATP [cytosol] + Glycine betaine [extracellular space] + H2O [cytosol] => ADP [cytosol] + Glycine betaine [cytosol] + H+ [cytosol] + Phosphate [cytosol]
   Genes: k141_71_9 or (k141_39_39 and k141_71_9) or (k141_71_10 and k141_71_9) or (k141_71_10 and k141_71_11 and k141_71_9)

45. Glycine transport via ABC system (GLYabcpp)
   ATP [cytosol] + Glycine [periplasm] + H2O [cytosol] => ADP [cytosol] + Glycine [cytosol] + H+ [cytosol] + Phosphate [cytosol]
   Genes: k141_11_105 or k141_29_217

46. Glutathione transport (GTHRDt2_1)
   ATP [cytosol] + Reduced glutathione [extracellular space] + H2O [cytosol] => ADP [cytosol] + Reduced glutathione [cytosol] + H+ [cytosol] + Phosphate [cytosol]
   Genes: k141_29_217 or k141_63_31

47. H2s transport (diffusion) (H2St1)
   Hydrogen sulfide [cytosol] <=> Hydrogen sulfide [extracellular space]
   Genes: none (spontaneous)

48. Hydrogen transport (H2td)
   Hydrogen [cytosol] <=> Hydrogen [extracellular space]

49. Bicarbonate transport via ABC (HCO3abc)
   ATP [cytosol] + H2O [cytosol] + Bicarbonate [extracellular space] => ADP [cytosol] + H+ [cytosol] + Bicarbonate [cytosol] + Phosphate [cytosol]
   Genes: k141_23_295

50. Heme transport via ABC system (HEMEti), EC 3.6.3.41
   ATP [cytosol] + H2O [cytosol] + Protoheme [extracellular space] => ADP [cytosol] + H+ [cytosol] + Protoheme [cytosol] + Phosphate [cytosol]
   Genes: k141_23_208 or k141_23_25

51. L-histidine transport via ABC system (HISabc), EC 3.6.3.21
   ATP [cytosol] + H2O [cytosol] + L-Histidine [extracellular space] => ADP [cytosol] + H+ [cytosol] + L-Histidine [cytosol] + Phosphate [cytosol]
   Genes: k141_15_187 or k141_29_217 or k141_63_31

52. Hydroxymethl pyrimidine phosphate ABC transport (HMPPtr)
   4-Amino-5-hydroxymethyl-2-methylpyrimidine [extracellular space] + ATP [cytosol] + H2O [cytosol] => 4-Amino-5-hydroxymethyl-2-methylpyrimidine [cytosol] + ADP [cytosol] + H+ [cytosol] + Phosphate [cytosol]
   Genes: k141_23_295 or k141_71_22

53. Na+/succinate symporter (HMR_9610)
   Sodium [extracellular space] + Succinate [extracellular space] => Sodium [cytosol] + Succinate [cytosol]
   Genes: k141_23_168

54. L-isoleucine transport via ABC system (ILEabc)
   ATP [cytosol] + H2O [cytosol] + L-Isoleucine [extracellular space] => ADP [cytosol] + H+ [cytosol] + L-Isoleucine [cytosol] + Phosphate [cytosol]
   Genes: k141_15_187 or k141_29_217 or k141_63_29 or k141_63_31

55. L isoleucine reversible transport via proton symport (ILEt2r)
   H+ [extracellular space] + L-Isoleucine [extracellular space] => H+ [cytosol] + L-Isoleucine [cytosol]
   Genes: k141_31_10 or (k141_31_10 and k141_31_9)

56. Myo-Inositol transport (transport mechanism unknown - evidence from biolog data) (INOST_Et)
   Myo-Inositol [extracellular space] <=> Myo-Inositol [cytosol]

57. Inositol transport in via proton symport (INSTt2)
   H+ [extracellular space] + Myo-Inositol [extracellular space] => H+ [cytosol] + Myo-Inositol [cytosol]
   Genes: k141_82_4

58. L-leucine transport via ABC system (LEUabc)
   ATP [cytosol] + H2O [cytosol] + L-Leucine [extracellular space] => ADP [cytosol] + H+ [cytosol] + L-Leucine [cytosol] + Phosphate [cytosol]
   Genes: k141_15_187 or k141_29_217 or k141_63_29 or k141_63_31

59. L leucine reversible transport via proton symport (LEUt2r)
   H+ [extracellular space] + L-Leucine [extracellular space] => H+ [cytosol] + L-Leucine [cytosol]
   Genes: k141_29_128 or k141_31_10 or (k141_31_10 and k141_31_9)

60. Lipoate transport via proton symport (LIPOPBt)
   H+ [extracellular space] + Lipoate [extracellular space] => H+ [cytosol] + Lipoate [cytosol]
   Genes: k141_23_330

61. Laminoribiose transport via ABC-transporter (LMN2abc)
   ATP [cytosol] + H2O [cytosol] + Laminaribiose [extracellular space] => ADP [cytosol] + H+ [cytosol] + Laminaribiose [cytosol] + Phosphate [cytosol]

62. D-Malate transport (transport mechanism unknown - evidence from biolog data) (MAL_D_Et)
   D-Malate [extracellular space] <=> D-Malate [cytosol]

63. L malate reversible transport via proton symport (MALt2r)
   H+ [extracellular space] + L-Malate [extracellular space] => H+ [cytosol] + L-Malate [cytosol]
   Genes: k141_65_80

64. Namalate symporter (MALt4)
   L-Malate [extracellular space] + Sodium [extracellular space] => L-Malate [cytosol] + Sodium [cytosol]
   Genes: k141_23_168

65. Mannotetraose transport via ABC transporter (MANTTRabc)
   ATP [cytosol] + H2O [cytosol] + Mannotetraose [extracellular space] => ADP [cytosol] + H+ [cytosol] + Mannotetraose [cytosol] + Phosphate [cytosol]

66. Melibiose transport (transport mechanism unknown - evidence from biolog data) (MELIB_Et)
   Melibiose [extracellular space] <=> Melibiose [cytosol]

67. L methionine R oxide transport via ABC system (METSRabc)
   ATP [cytosol] + H2O [cytosol] + L methionine R oxide [extracellular space] => ADP [cytosol] + H+ [cytosol] + L methionine R oxide [cytosol] + Phosphate [cytosol]
   Genes: k141_29_217 or k141_71_9

68. L methionine S oxide transport via ABC system (METSabc)
   ATP [cytosol] + H2O [cytosol] + L Methionine S oxide [extracellular space] => ADP [cytosol] + H+ [cytosol] + L Methionine S oxide [cytosol] + Phosphate [cytosol]
   Genes: k141_29_217 or k141_71_9

69. L-methionine transport via ABC system (METabc)
   ATP [cytosol] + H2O [cytosol] + L-Methionine [extracellular space] => ADP [cytosol] + H+ [cytosol] + L-Methionine [cytosol] + Phosphate [cytosol]
   Genes: k141_15_187 or k141_23_225 or k141_29_217 or k141_39_39 or k141_63_31 or k141_71_9

70. Na+/fumarate symporter (MFUMt8)
   Fumarate [extracellular space] + Sodium [extracellular space] => Fumarate [cytosol] + Sodium [cytosol]
   Genes: k141_23_168

71. Methanesulfonate transport via ABC system (MSO3abc)
   ATP [cytosol] + H2O [cytosol] + Methanesulfonate [extracellular space] => ADP [cytosol] + H+ [cytosol] + Methanesulfonate [cytosol] + Phosphate [cytosol]
   Genes: k141_41_7

72. NADH: quinone oxidoreductas, NQR-type (NADHNQR)
   4 H+ [cytosol] + Sodium [cytosol] + Nicotinamide adenine dinucleotide - reduced [cytosol] + Ubiquinone-8 [cytosol] => 3 H+ [periplasm] + Sodium [periplasm] + Nicotinamide adenine dinucleotide [cytosol] + Ubiquinol-8 [cytosol]
   Genes: k141_41_26 and k141_41_28 and k141_41_29 and k141_41_30

73. Potassium/sodium symport system (periplasm) (NAKt2pp)
   Potassium [periplasm] + Sodium [periplasm] => Potassium [cytosol] + Sodium [cytosol]
   Genes: k141_23_34

74. Potassium transport via uniport (facilitated diffusion) (Kt1)
   Potassium [extracellular space] <=> Potassium [cytosol]
   Genes: k141_74_86

75. NAKtr
   Potassium [cytosol] + Sodium [extracellular space] => Potassium [extracellular space] + Sodium [cytosol]
   Genes: k141_23_77

76. Potassium ABC transporter (Kabc), EC 3.6.3.10, 3.6.3.12
   ATP [cytosol] + H2O [cytosol] + Potassium [extracellular space] => ADP [cytosol] + H+ [cytosol] + Potassium [cytosol] + Phosphate [cytosol]
   Genes: k141_23_370 or k141_29_197 or k141_29_198 or (k141_29_197 and k141_29_198) or (k141_29_196 and k141_29_197 and k141_29_198)

77. Sodium proton antiporter (H:NA is 2) (NAt3_2)
   2 H+ [extracellular space] + Sodium [cytosol] => 2 H+ [cytosol] + Sodium [extracellular space]
   Genes: k141_26_10 or k141_53_31 or (k141_23_124 and k141_26_10)

78. Ammonia ireversible transport (periplasm) (NH4tpp_1)
   H+ [periplasm] + Ammonium [periplasm] => H+ [cytosol] + Ammonium [cytosol]
   Genes: k141_6_110

79. Octadecenoate transport via proton symport (OCDCEAt2pp)
   H+ [periplasm] + Octadecenoate (n-C18:1) [periplasm] => H+ [cytosol] + Octadecenoate (n-C18:1) [cytosol]

80. OXAt_1
   Oxalate [extracellular space] <=> Oxalate [cytosol]

81. PIMEtr
   Pimelate [extracellular space] => Pimelate [cytosol]

82. Phosphate transport via ABC system (PIabc), EC 3.6.3.27
   ATP [cytosol] + H2O [cytosol] + Phosphate [extracellular space] => ADP [cytosol] + H+ [cytosol] + 2 Phosphate [cytosol]
   Genes: k141_50_18 or k141_50_19 or k141_50_20 or k141_50_21 or (k141_50_18 and k141_50_19) or (k141_50_18 and k141_50_20) or (k141_50_18 and k141_50_19 and k141_50_20) or (k141_50_18 and k141_50_19 and k141_50_21) or (k141_50_18 and k141_50_20 and k141_50_21) or (k141_50_18 and k141_50_19 and k141_50_20 and k141_50_21)

83. Phosphate transport in/out via three Na+ symporter (PIt7)
   3 Sodium [extracellular space] + Phosphate [extracellular space] => 3 Sodium [cytosol] + Phosphate [cytosol]
   Genes: k141_46_21

84. Inorganic diphosphatase (sodium translocation) (PPANA)
   H2O [cytosol] + Sodium [cytosol] + Diphosphate [cytosol] => H+ [cytosol] + Sodium [extracellular space] + 2 Phosphate [cytosol]
   Genes: k141_88_116

85. Propanoyl phosphate transport (transport mechanism unknown - evidence from biolog data) (PPAP_Et)
   Propanoyl phosphate [extracellular space] <=> Propanoyl phosphate [cytosol]

86. Diphosphate transport in via ABC system (PPIabc)
   ATP [cytosol] + H2O [cytosol] + Diphosphate [extracellular space] => ADP [cytosol] + H+ [cytosol] + Phosphate [cytosol] + Diphosphate [cytosol]
   Genes: k141_50_18 and k141_50_20 and k141_50_21

87. L-proline transport via ABC system (PROabc)
   ATP [cytosol] + H2O [cytosol] + L-Proline [extracellular space] => ADP [cytosol] + H+ [cytosol] + Phosphate [cytosol] + L-Proline [cytosol]
   Genes: k141_15_187 or k141_29_217 or k141_63_31 or (k141_71_10 and k141_71_9) or (k141_71_10 and k141_71_11 and k141_71_9)

88. Putrescine transport via ABC system (PTRCabc), EC 3.6.3.31
   ATP [cytosol] + H2O [cytosol] + Putrescine [extracellular space] => ADP [cytosol] + H+ [cytosol] + Phosphate [cytosol] + Putrescine [cytosol]
   Genes: k141_6_182 or (k141_6_180 and k141_6_182) or (k141_6_181 and k141_6_182) or (k141_6_179 and k141_6_180 and k141_6_182) or (k141_6_179 and k141_6_180 and k141_6_181 and k141_6_182)

89. Quinate transport (transport mechanism unknown - evidence from biolog data) (QUIN_Et)
   Quinate [extracellular space] <=> Quinate [cytosol]

90. Raffinose transport in via proton symport (RAFFINt2)
   H+ [extracellular space] + Raffinose [extracellular space] => H+ [cytosol] + Raffinose [cytosol]

91. Riboflavin transport in via proton symport (RIBFLVt2)
   H+ [extracellular space] + Riboflavin C17H20N4O6 [extracellular space] => H+ [cytosol] + Riboflavin C17H20N4O6 [cytosol]
   Genes: k141_38_20

92. L-Rhamnose transport (transport mechanism unknown - evidence from biolog data) (RMN_Et)
   L-Rhamnose [extracellular space] <=> L-Rhamnose [cytosol]

93. SALCt
   Salicylate [extracellular space] <=> Salicylate [cytosol]

94. L-serine transport via ABC system (periplasm) (SERabcpp)
   ATP [cytosol] + H2O [cytosol] + L-Serine [periplasm] => ADP [cytosol] + H+ [cytosol] + Phosphate [cytosol] + L-Serine [cytosol]
   Genes: k141_11_105

95. Siderophore Mediated Iron Acquisition: Staphyloferrin B transport via ABC (SMIA2abc)
   ATP [cytosol] + H2O [cytosol] + Iron bound extracellular staphyloferrin A [extracellular space] => ADP [cytosol] + Fe2+ [cytosol] + H+ [cytosol] + Phosphate [cytosol] + Staphyloferrin A [cytosol]
   Genes: k141_15_65 and k141_23_25

96. Siderophore Mediated Iron Acquisition: Staphyloferrin A export (SMIA1Eabc)
   ATP [cytosol] + H2O [cytosol] + Staphyloferrin A [cytosol] => ADP [cytosol] + H+ [cytosol] + Phosphate [cytosol] + Staphyloferrin A [extracellular space]
   Genes: k141_15_65

97. Sulfate transport in via proton symport (SO4t2)
   H+ [extracellular space] + Sulfate [extracellular space] => H+ [cytosol] + Sulfate [cytosol]
   Genes: k141_45_60

98. Spermidine transport via ABC system (SPMDabc), EC 3.6.3.31
   ATP [cytosol] + H2O [cytosol] + Spermidine [extracellular space] => ADP [cytosol] + H+ [cytosol] + Phosphate [cytosol] + Spermidine [cytosol]
   Genes: k141_6_180 or k141_6_182 or (k141_6_180 and k141_6_182) or (k141_6_181 and k141_6_182) or (k141_6_179 and k141_6_180 and k141_6_182) or (k141_6_179 and k141_6_180 and k141_6_181 and k141_6_182)

99. Sulfate transport via ABC system (SULabc), EC 3.6.3.25
   ATP [cytosol] + H2O [cytosol] + Sulfate [extracellular space] => ADP [cytosol] + H+ [cytosol] + Phosphate [cytosol] + Sulfate [cytosol]
   Genes: k141_41_59 or k141_45_60 or k141_63_31

100. Sulfur diffusion (St)
   Sulfur [extracellular space] <=> Sulfur [cytosol]
   Genes: none (spontaneous)

101. Thiamine transport via ABC system (THMabc)
   ATP [cytosol] + H2O [cytosol] + Thiamin [extracellular space] => ADP [cytosol] + H+ [cytosol] + Phosphate [cytosol] + Thiamin [cytosol]
   Genes: k141_23_295 or k141_71_22

102. Urate permease (URATEt_1)
   H+ [extracellular space] + Urate [extracellular space] => H+ [cytosol] + Urate [cytosol]
   Genes: k141_15_20 or k141_74_99

103. Uracil transport in via proton symport (URAt2)
   H+ [extracellular space] + Uracil [extracellular space] => H+ [cytosol] + Uracil [cytosol]
   Genes: k141_15_20 or k141_74_99

104. L-valine transport via ABC system (VALabc)
   ATP [cytosol] + H2O [cytosol] + L-Valine [extracellular space] => ADP [cytosol] + H+ [cytosol] + Phosphate [cytosol] + L-Valine [cytosol]
   Genes: k141_15_187 or k141_29_217 or k141_63_29 or k141_63_31

105. L valine reversible transport via proton symport (VALt2r)
   H+ [extracellular space] + L-Valine [extracellular space] => H+ [cytosol] + L-Valine [cytosol]
   Genes: k141_29_128 or k141_31_10 or (k141_31_10 and k141_31_9)

106. Xanthine transport in via proton symport (XANt2)
   H+ [extracellular space] + Xanthine [extracellular space] => H+ [cytosol] + Xanthine [cytosol]
   Genes: k141_15_20 or k141_74_99

107. Xylotriose ABC transport (XYL3abc)
   ATP [cytosol] + H2O [cytosol] + Xylotriose [extracellular space] => ADP [cytosol] + H+ [cytosol] + Phosphate [cytosol] + Xylotriose [cytosol]
   Genes: k141_23_295

108. Oligo-xylan ABC transport (XYLANabc)
   ATP [cytosol] + H2O [cytosol] + Xylan (4 backbone units, 1 glcur side chain) [extracellular space] => ADP [cytosol] + H+ [cytosol] + Phosphate [cytosol] + Xylan (4 backbone units, 1 glcur side chain) [cytosol]
   Genes: k141_23_295

109. Xylobiose ABC transport (XYLBabc)
   ATP [cytosol] + H2O [cytosol] + Xylobiose [extracellular space] => ADP [cytosol] + H+ [cytosol] + Phosphate [cytosol] + Xylobiose [cytosol]
   Genes: k141_23_295

110. D-xylose transport via ABC system (XYLabc)
   ATP [cytosol] + H2O [cytosol] + D-Xylose [extracellular space] => ADP [cytosol] + H+ [cytosol] + Phosphate [cytosol] + D-Xylose [cytosol]
   Genes: k141_23_295 or k141_6_90

111. D-xylose transport in via proton symport (XYLt2)
   H+ [extracellular space] + D-Xylose [extracellular space] => H+ [cytosol] + D-Xylose [cytosol]
   Genes: k141_46_52 or k141_82_4

112. Zinc transport via ABC system (ZNabc), EC 3.6.3.5
   ATP [cytosol] + H2O [cytosol] + Zinc [extracellular space] => ADP [cytosol] + H+ [cytosol] + Phosphate [cytosol] + Zinc [cytosol]
   Genes: k141_23_67 or k141_79_29 or k141_79_30 or (k141_29_81 and k141_79_30)

113. Facilitated diffusion (r0963)
   Folate [extracellular space] => Folate [cytosol]
   Genes: k141_38_20

114. Acetoin transport via ABC system (ACTNabc)
   R Acetoin [extracellular space] + ATP [cytosol] + H2O [cytosol] => R Acetoin [cytosol] + ADP [cytosol] + H+ [cytosol] + Phosphate [cytosol]
   Genes: k141_23_222 or (k141_23_222 and k141_29_102 and k141_38_20)

115. Acetoin efflux  via ABC system (ACTNabc1)
   R Acetoin [cytosol] + ATP [cytosol] + H2O [cytosol] => R Acetoin [extracellular space] + ADP [cytosol] + H+ [cytosol] + Phosphate [cytosol]
   Genes: k141_23_222 and k141_29_102 and k141_38_20

116. Cobalt (Co+2) transport via diffusion (extracellular to cytoplasm) (COBALTt5)
   Co2+ [cytosol] <=> Co2+ [extracellular space]
   Genes: k141_23_55 or k141_45_33 or k141_88_118

117. Cobalt transport via ABC system (COabc)
   ATP [cytosol] + Co2+ [extracellular space] + H2O [cytosol] => ADP [cytosol] + Co2+ [cytosol] + H+ [cytosol] + Phosphate [cytosol]
   Genes: k141_41_7 or k141_71_115 or k141_81_9 or k141_89_59

118. Copper transport via ABC system (Cuabc), EC 3.6.3.4
   ATP [cytosol] + Copper [extracellular space] + H2O [cytosol] => ADP [cytosol] + Copper [cytosol] + H+ [cytosol] + Phosphate [cytosol]
   Genes: k141_41_46

119. Copper export via ATPase (Cut1), EC 3.6.3.4
   ATP [cytosol] + Copper [cytosol] + H2O [cytosol] => ADP [cytosol] + Copper [extracellular space] + H+ [cytosol] + Phosphate [cytosol]
   Genes: k141_41_46

120. LACLt2
   L-Lactate [extracellular space] <=> L-Lactate [cytosol]
   Genes: k141_23_319

121. Malate HNa lactate antiporter (MALt10)
   2 H+ [extracellular space] + L-Lactate [cytosol] + L-Malate [extracellular space] + Sodium [cytosol] => 2 H+ [cytosol] + L-Lactate [extracellular space] + L-Malate [cytosol] + Sodium [extracellular space]
   Genes: k141_23_124

122. D-methionine transport via ABC system (METDabc)
   ATP [cytosol] + H2O [cytosol] + D-Methionine [extracellular space] => ADP [cytosol] + H+ [cytosol] + D-Methionine [cytosol] + Phosphate [cytosol]
   Genes: k141_23_225 or k141_29_217 or k141_39_39 or k141_71_9 or (k141_63_31 and k141_71_10)

123. Methionine antiporter (METte)
   H+ [extracellular space] + D-Methionine [cytosol] => H+ [cytosol] + D-Methionine [extracellular space]
   Genes: k141_6_174

124. Magnesium transport via ABC system (MG2abc), EC 3.6.3.2
   ATP [cytosol] + H2O [cytosol] + Magnesium [extracellular space] => ADP [cytosol] + H+ [cytosol] + Magnesium [cytosol] + Phosphate [cytosol]
   Genes: k141_88_118 or k141_88_48

125. Magnesium transport in/out via permease (no H+) (MGt5)
   Magnesium [cytosol] <=> Magnesium [extracellular space]
   Genes: k141_23_55 or k141_29_23 or k141_45_33 or k141_74_89 or k141_88_118

126. Manganese transport via ABC system (MNabc), EC 3.6.3.35
   ATP [cytosol] + H2O [cytosol] + Manganese [extracellular space] => ADP [cytosol] + H+ [cytosol] + Manganese [cytosol] + Phosphate [cytosol]
   Genes: k141_71_22 or k141_79_30 or (k141_29_81 and k141_79_30)

127. Mn2t
   2 H+ [extracellular space] + Manganese [cytosol] => 2 H+ [cytosol] + Manganese [extracellular space]
   Genes: k141_6_35

128. Manganese transport in via proton symport (MNt2)
   H+ [extracellular space] + Manganese [extracellular space] => H+ [cytosol] + Manganese [cytosol]
   Genes: k141_6_35

129. Molybdate transport via ABC system (MOBDabc), EC 3.6.3.29
   ATP [cytosol] + H2O [cytosol] + Molybdate [extracellular space] => ADP [cytosol] + H+ [cytosol] + Molybdate [cytosol] + Phosphate [cytosol]
   Genes: k141_71_86 or k141_72_92

130. T06232b (MOBDabc_rev), EC 3.6.3.29
   ATP [cytosol] + H2O [cytosol] + Molybdate [cytosol] => ADP [cytosol] + H+ [cytosol] + Molybdate [extracellular space] + Phosphate [cytosol]
   Genes: k141_71_86

131. Nickel transport via ABC system (NIabc), EC 3.6.3.24
   ATP [cytosol] + H2O [cytosol] + Nickel [extracellular space] => ADP [cytosol] + H+ [cytosol] + Nickel [cytosol] + Phosphate [cytosol]
   Genes: k141_29_217

132. Nickel transport in/out via permease(noH+) (NIt5)
   Nickel [cytosol] <=> Nickel [extracellular space]
   Genes: k141_23_55

133. D-ribose transport via ABC system (RIBabc), EC 3.6.3.17
   ATP [cytosol] + H2O [cytosol] + D-Ribose [extracellular space] => ADP [cytosol] + H+ [cytosol] + Phosphate [cytosol] + D-Ribose [cytosol]
   Genes: k141_23_295 or k141_6_90

134. D ribose transport out via ABC system (RIBabc1)
   ATP [cytosol] + H2O [cytosol] + D-Ribose [cytosol] => ADP [cytosol] + H+ [cytosol] + Phosphate [cytosol] + D-Ribose [extracellular space]
   Genes: k141_23_295